One subsystem of model_spneumoniaeR6 (BioSystemsUM/BioISO), a genome-scale metabolic model of an organism or community that the file does not name: 6 reactions and 8 genes.

reaction | equation | compartment | EC | gene rule | PMID
D-Mannose6-phosphate<=>beta-D-Fructose6-phosphate | D-Mannose 6-phosphate <=> beta-D-Fructose 6-phosphate | cytoplasmic | 5.3.1.8 | pmi [spr0647] | -
ATP+beta-D-Fructose6-phosphate=>ADP+beta-D-Fructose1,6-bisphosphate | beta-D-Fructose 6-phosphate + ATP => ADP + beta-D-Fructose 1,6-bisphosphate | cytoplasmic | 2.7.1.11 | pfkA [spr0796] or fruB [spr0779] or lacC [spr1074] | -
beta-D-Fructose1,6-bisphosphate<=>Glyceronephosphate+D-Glyceraldehyde3-phosphate | beta-D-Fructose 1,6-bisphosphate <=> D-Glyceraldehyde 3-phosphate + Glycerone phosphate | cytoplasmic | 4.1.2.13 | fba [spr0530] | -
D-Glyceraldehyde3-phosphate<=>Glyceronephosphate | D-Glyceraldehyde 3-phosphate <=> Glycerone phosphate | cytoplasmic | 5.3.1.1 | tpiA [spr1432] | -
D-Mannitol1-phosphate+NAD+<=>beta-D-Fructose6-phosphate+NADH+H+ | D-Mannitol 1-phosphate + NAD+ <=> NADH + H+ + beta-D-Fructose 6-phosphate | cytoplasmic | 1.1.1.17 | mtlD [spr0359] | -
ATP+beta-D-Fructose=>ADP+beta-D-Fructose6-phosphate | beta-D-Fructose + ATP => beta-D-Fructose 6-phosphate + ADP | cytoplasmic | 2.7.1.1, 2.7.1.4 | scrK [spr1565] | -

Genes: tpiA, pmi, pfkA, fruB, lacC, scrK, fba, mtlD

Subsystem: Fructose and mannose metabolism